Starch and sucrose metabolism in an organism or community that the file does not name
Subsystem of B. stercoris H1 (complicatedZ/CGP), a genome-scale metabolic model of an organism or community that the file does not name. It holds 10 reactions and 21 genes.
The model file names no subsystems; reactions are grouped by the subsystem or pathway that their identifiers have in BiGG, VMH, KEGG or MetaCyc, so a group may be only a fragment of its pathway.

- Phosphate + TRHL <-> D-Glucose + beta-D-Glucose 1-phosphate in the cytosol. alpha,alpha-Trehalose:orthophosphate beta-D-glucosyltransferase (EC 2.4.1.64), encoded by DHLNFPBA_01448 and (DHLNFPBA_01099 or DHLNFPBA_01448).
- Maltose + Maltotetraose <-> D-Glucose + Maltopentaose in the cytosol. Amylomaltase (maltotetraose) (EC 2.4.1.25, 2.4.1.8, 3.2.1.20), encoded by DHLNFPBA_00193.
- Phosphate + Maltose <-> D-Glucose + beta-D-Glucose 1-phosphate in the cytosol. Maltose:phosphate 1-beta-D-glucosyltransferase (EC 2.4.1.8), encoded by DHLNFPBA_01099 or DHLNFPBA_01448 or DHLNFPBA_00456 or DHLNFPBA_01891.
- Maltose + Maltopentaose <-> D-Glucose + Maltohexaose in the cytosol. Amylomaltase (maltopentaose) (EC 2.4.1.25, 2.4.1.8, 3.2.1.20), encoded by DHLNFPBA_00193.
- Maltose + Amylotriose <-> D-Glucose + Maltotetraose in the cytosol. Amylomaltase (maltotriose) (EC 2.4.1.25, 2.4.1.8, 3.2.1.20), encoded by DHLNFPBA_00193.
- H2O + Amylotriose <-> D-Glucose + Maltose in the cytosol. Maltodextrin glucosidase (maltotriose) (EC 2.4.1.8, 3.2.1.20), encoded by DHLNFPBA_01689 or DHLNFPBA_01456 or DHLNFPBA_01727 or DHLNFPBA_02975.
- H2O + TRHL <-> 2 D-Glucose in the cytosol. alpha,alpha-Trehalose glucohydrolase (EC 3.2.1.28), encoded by DHLNFPBA_02325.
- H2O + Maltose -> 2 D-Glucose in the cytosol. maltose glucohydrolase (EC 3.2.1.20), encoded by DHLNFPBA_01689 or DHLNFPBA_01456 or DHLNFPBA_01727 or DHLNFPBA_02975 or DHLNFPBA_01002.
- beta-D-Glucose 1-phosphate <-> beta-D-Glucose 6-phosphate in the cytosol. beta-D-Glucose 1-phosphate 1,6-phosphomutase (EC 5.4.2.6), encoded by DHLNFPBA_00210.
- H2O + CELB -> 2 D-Glucose in the cytosol. cellobiose glucohydrolase (EC 3.2.1.21, 3.2.1.74), encoded by DHLNFPBA_01516 or DHLNFPBA_01656 or DHLNFPBA_01000 or DHLNFPBA_01515 or DHLNFPBA_03448 or DHLNFPBA_01654 or DHLNFPBA_01060 or DHLNFPBA_01123 or DHLNFPBA_02293.

Genes: DHLNFPBA_01689, DHLNFPBA_01456, DHLNFPBA_01727, DHLNFPBA_02975, DHLNFPBA_01002, DHLNFPBA_00193, DHLNFPBA_01448, DHLNFPBA_01099, DHLNFPBA_00456, DHLNFPBA_01891, DHLNFPBA_00210, DHLNFPBA_01516, DHLNFPBA_01656, DHLNFPBA_01000, DHLNFPBA_01515, DHLNFPBA_03448, DHLNFPBA_01654, DHLNFPBA_01060, DHLNFPBA_01123, DHLNFPBA_02293, DHLNFPBA_02325